Glycerolipid metabolism in an organism or community that the file does not name (part 1 of 2)
Subsystem of iPiccel954_patched (pnnl/p_celeri_GEM), a genome-scale metabolic model of an organism or community that the file does not name. It holds 142 reactions and 50 genes.

1. betaine lipid synthase (3-amino-3-carboxypropyltransferase) (16:0/18:1(11Z)) (ACPT16018111Z)
   1,2-Diacyl-sn-glycerol (1-hexadecanoyl,2-(11Z)-octadecenoyl, 16:0/18:1(11Z)) + S-Adenosyl-L-methionine → 5-Methylthioadenosine + diacylglycerolhomoserine (16:0/18:1(11Z))  (cytosol)
   Genes: GENE4064750

2. betaine lipid synthase (trimethylase) (16:0/18:1(11Z)) (TM16018111Z)
   3 S-Adenosyl-L-methionine + diacylglycerolhomoserine (16:0/18:1(11Z)) → 3 S-Adenosyl-L-homocysteine + diacylglyceryl-N,N,N-trimethylhomoserine (16:0/18:1(11Z))  (cytosol)
   Genes: GENE4064750

3. betaine lipid synthase (3-amino-3-carboxypropyltransferase) (16:0/18:1(9Z)) (ACPT1601819Z)
   1,2-Diacyl-sn-glycerol (1-hexadecanoyl,2-(9Z)-octadecenoyl, 16:0/18:1(9Z)) + S-Adenosyl-L-methionine → 5-Methylthioadenosine + diacylglycerolhomoserine (16:0/18:1(9Z))  (cytosol)
   Genes: GENE4064750

4. betaine lipid synthase (trimethylase) (16:0/18:1(9Z)) (TM1601819Z)
   3 S-Adenosyl-L-methionine + diacylglycerolhomoserine (16:0/18:1(9Z)) → 3 S-Adenosyl-L-homocysteine + diacylglyceryl-N,N,N-trimethylhomoserine (16:0/18:1(9Z))  (cytosol)
   Genes: GENE4064750

5. oleate desaturase (16:0/18:2(9Z,12Z)) (DGTSDS1601829Z12Z)
   diacylglyceryl-N,N,N-trimethylhomoserine (16:0/18:1(9Z)) + 2 Reduced ferredoxin + 2 H+ + O2 → diacylglyceryl-N,N,N-trimethylhomoserine (16:0/18:2(9Z,12Z)) + 2 Oxidized ferredoxin + 2 H2O  (cytosol)
   Genes: GENE4066813 or GENE4067276 or GENE4062097 or GENE4062097 or GENE4067276 or GENE4066813 or GENE4066813

6. delta5 desaturase (16:0/18:3(5Z,9Z,12Z)) (DGTSD5DS1601835Z9Z12Z)
   diacylglyceryl-N,N,N-trimethylhomoserine (16:0/18:2(9Z,12Z)) + 2 Reduced ferredoxin + 2 H+ + O2 → diacylglyceryl-N,N,N-trimethylhomoserine (16:0/18:3(5Z,9Z,12Z)) + 2 Oxidized ferredoxin + 2 H2O  (cytosol)
   Genes: NF or NF or GENE4066813 or GENE4067276 or GENE4062097 or GENE4062097 or GENE4067276 or GENE4066813 or GENE4066813

7. linoleate desaturase (16:0/18:4(5Z,9Z,12Z,15Z)) (DGTSDS1601845Z9Z12Z15Z)
   diacylglyceryl-N,N,N-trimethylhomoserine (16:0/18:3(5Z,9Z,12Z)) + 2 Reduced ferredoxin + 2 H+ + O2 → diacylglyceryl-N,N,N-trimethylhomoserine (16:0/18:4(5Z,9Z,12Z,15Z)) + 2 Oxidized ferredoxin + 2 H2O  (cytosol)
   Genes: NF or NF or NF or GENE4066813 or GENE4067276 or GENE4062097 or GENE4062097 or GENE4067276 or GENE4066813 or GENE4066813

8. betaine lipid synthase (3-amino-3-carboxypropyltransferase) (18:1(11Z)/18:1(11Z)) (ACPT18111Z18111Z)
   1,2-Diacyl-sn-glycerol (1,2-di-(11Z)-octadecenoyl, 18:1(11Z)/18:1(11Z)) + S-Adenosyl-L-methionine → 5-Methylthioadenosine + diacylglycerolhomoserine (18:1(11Z)/18:1(11Z))  (cytosol)
   Genes: GENE4064750

9. betaine lipid synthase (trimethylase) (18:1(11Z)/18:1(11Z)) (TM18111Z18111Z)
   3 S-Adenosyl-L-methionine + diacylglycerolhomoserine (18:1(11Z)/18:1(11Z)) → 3 S-Adenosyl-L-homocysteine + diacylglyceryl-N,N,N-trimethylhomoserine (18:1(11Z)/18:1(11Z))  (cytosol)
   Genes: GENE4064750

10. betaine lipid synthase (3-amino-3-carboxypropyltransferase) (18:1(9Z)/18:1(11Z)) (ACPT1819Z18111Z)
   1,2-Diacyl-sn-glycerol (1-(9Z)-octadecenoyl,2-(11Z)-octadecenoyl, 18:1(9Z)/18:1(11Z)) + S-Adenosyl-L-methionine → 5-Methylthioadenosine + diacylglycerolhomoserine (18:1(9Z)/18:1(11Z))  (cytosol)
   Genes: GENE4064750

11. betaine lipid synthase (trimethylase) (18:1(9Z)/18:1(11Z)) (TM1819Z18111Z)
   3 S-Adenosyl-L-methionine + diacylglycerolhomoserine (18:1(9Z)/18:1(11Z)) → 3 S-Adenosyl-L-homocysteine + diacylglyceryl-N,N,N-trimethylhomoserine (18:1(9Z)/18:1(11Z))  (cytosol)
   Genes: GENE4064750

12. oleate desaturase (18:2(9Z,12Z)/18:1(11Z)) (DGTSDS1829Z12Z18111Z)
   diacylglyceryl-N,N,N-trimethylhomoserine (18:1(9Z)/18:1(11Z)) + 2 Reduced ferredoxin + 2 H+ + O2 → diacylglyceryl-N,N,N-trimethylhomoserine (18:2(9Z,12Z)/18:1(11Z)) + 2 Oxidized ferredoxin + 2 H2O  (cytosol)
   Genes: GENE4066813 or GENE4067276 or GENE4062097 or GENE4062097 or GENE4067276 or GENE4066813 or GENE4066813

13. linoleate desaturase (18:3(9Z,12Z,15Z)/18:1(11Z)) (DGTSDS1839Z12Z15Z18111Z)
   diacylglyceryl-N,N,N-trimethylhomoserine (18:2(9Z,12Z)/18:1(11Z)) + 2 Reduced ferredoxin + 2 H+ + O2 → diacylglyceryl-N,N,N-trimethylhomoserine (18:3(9Z,12Z,15Z)/18:1(11Z)) + 2 Oxidized ferredoxin + 2 H2O  (cytosol)
   Genes: NF or NF or NF or GENE4066813 or GENE4067276 or GENE4062097 or GENE4062097 or GENE4067276 or GENE4066813 or GENE4066813

14. betaine lipid synthase (3-amino-3-carboxypropyltransferase) (18:1(9Z)/18:1(9Z)) (ACPT1819Z1819Z)
   1,2-Diacyl-sn-glycerol (1,2-di-(9Z)-octadecenoyl, 18:1(9Z)/18:1(9Z)) + S-Adenosyl-L-methionine → 5-Methylthioadenosine + diacylglycerolhomoserine (18:1(9Z)/18:1(9Z))  (cytosol)
   Genes: GENE4064750

15. betaine lipid synthase (trimethylase) (18:1(9Z)/18:1(9Z)) (TM1819Z1819Z)
   3 S-Adenosyl-L-methionine + diacylglycerolhomoserine (18:1(9Z)/18:1(9Z)) → 3 S-Adenosyl-L-homocysteine + diacylglyceryl-N,N,N-trimethylhomoserine (18:1(9Z)/18:1(9Z))  (cytosol)
   Genes: GENE4064750

16. oleate desaturase (18:1(9Z)/18:2(9Z,12Z)) (DGTS) (DGTSDS1819Z1829Z12Z)
   diacylglyceryl-N,N,N-trimethylhomoserine (18:1(9Z)/18:1(9Z)) + 2 Reduced ferredoxin + 2 H+ + O2 → diacylglyceryl-N,N,N-trimethylhomoserine (18:1(9Z)/18:2(9Z,12Z)) + 2 Oxidized ferredoxin + 2 H2O  (cytosol)
   Genes: GENE4066813 or GENE4067276 or GENE4062097 or GENE4062097 or GENE4067276 or GENE4066813 or GENE4066813

17. delta5 desaturase (18:1(9Z)/18:3(5Z,9Z,12Z)) (DGTS) (DGTSD5DS1819Z1835Z9Z12Z)
   diacylglyceryl-N,N,N-trimethylhomoserine (18:1(9Z)/18:2(9Z,12Z)) + 2 Reduced ferredoxin + 2 H+ + O2 → diacylglyceryl-N,N,N-trimethylhomoserine (18:1(9Z)/18:3(5Z,9Z,12Z)) + 2 Oxidized ferredoxin + 2 H2O  (cytosol)
   Genes: NF or NF or GENE4066813 or GENE4067276 or GENE4062097 or GENE4062097 or GENE4067276 or GENE4066813 or GENE4066813

18. linoleate desaturase (18:1(9Z)/18:4(5Z,9Z,12Z,15Z)) (DGTS) (DGTSDS1819Z1845Z9Z12Z15Z)
   diacylglyceryl-N,N,N-trimethylhomoserine (18:1(9Z)/18:3(5Z,9Z,12Z)) + 2 Reduced ferredoxin + 2 H+ + O2 → diacylglyceryl-N,N,N-trimethylhomoserine (18:1(9Z)/18:4(5Z,9Z,12Z,15Z)) + 2 Oxidized ferredoxin + 2 H2O  (cytosol)
   Genes: NF or NF or NF or GENE4066813 or GENE4067276 or GENE4062097 or GENE4062097 or GENE4067276 or GENE4066813 or GENE4066813

19. linoleate desaturase (18:2(9Z,12Z)/18:4(5Z,9Z,12Z,15Z)) (DGTSDS1829Z12Z1845Z9Z12Z15Z1)
   diacylglyceryl-N,N,N-trimethylhomoserine (18:1(9Z)/18:4(5Z,9Z,12Z,15Z)) + 2 Reduced ferredoxin + 2 H+ + O2 → diacylglyceryl-N,N,N-trimethylhomoserine (18:2(9Z,12Z)/18:4(5Z,9Z,12Z,15Z)) + 2 Oxidized ferredoxin + 2 H2O  (cytosol)
   Genes: NF or NF or NF or GENE4066813 or GENE4067276 or GENE4062097 or GENE4062097 or GENE4067276 or GENE4066813 or GENE4066813

20. linoleate desaturase (18:3(9Z,12Z,15Z)/18:4(5Z,9Z,12Z,15Z)) (DGTSDS1839Z12Z15Z1845Z9Z12Z15Z1)
   diacylglyceryl-N,N,N-trimethylhomoserine (18:2(9Z,12Z)/18:4(5Z,9Z,12Z,15Z)) + 2 Reduced ferredoxin + 2 H+ + O2 → diacylglyceryl-N,N,N-trimethylhomoserine (18:3(9Z,12Z,15Z)/18:4(5Z,9Z,12Z,15Z)) + 2 Oxidized ferredoxin + 2 H2O  (cytosol)
   Genes: NF or NF or NF or GENE4066813 or GENE4067276 or GENE4062097 or GENE4062097 or GENE4067276 or GENE4066813 or GENE4066813

21. oleate desaturase (18:2(9Z,12Z)/18:3(5Z,9Z,12Z)) (DGTS) (DGTSDS1829Z12Z1835Z9Z12Z)
   diacylglyceryl-N,N,N-trimethylhomoserine (18:1(9Z)/18:3(5Z,9Z,12Z)) + 2 Reduced ferredoxin + 2 H+ + O2 → diacylglyceryl-N,N,N-trimethylhomoserine (18:2(9Z,12Z)/18:3(5Z,9Z,12Z)) + 2 Oxidized ferredoxin + 2 H2O  (cytosol)
   Genes: GENE4066813 or GENE4067276 or GENE4062097 or GENE4062097 or GENE4067276 or GENE4066813 or GENE4066813

22. oleate desaturase (18:2(9Z,12Z)/18:4(5Z,9Z,12Z,15Z)) (DGTSDS1829Z12Z1845Z9Z12Z15Z2)
   diacylglyceryl-N,N,N-trimethylhomoserine (18:2(9Z,12Z)/18:3(5Z,9Z,12Z)) + 2 Reduced ferredoxin + 2 H+ + O2 → diacylglyceryl-N,N,N-trimethylhomoserine (18:2(9Z,12Z)/18:4(5Z,9Z,12Z,15Z)) + 2 Oxidized ferredoxin + 2 H2O  (cytosol)
   Genes: GENE4066813 or GENE4067276 or GENE4062097 or GENE4062097 or GENE4067276 or GENE4066813 or GENE4066813

23. linoleate desaturase (18:3(9Z,12Z,15Z)/18:3(5Z,9Z,12Z)) (DGTSDS1839Z12Z15Z1835Z9Z12Z)
   diacylglyceryl-N,N,N-trimethylhomoserine (18:2(9Z,12Z)/18:3(5Z,9Z,12Z)) + 2 Reduced ferredoxin + 2 H+ + O2 → diacylglyceryl-N,N,N-trimethylhomoserine (18:3(9Z,12Z,15Z)/18:3(5Z,9Z,12Z)) + 2 Oxidized ferredoxin + 2 H2O  (cytosol)
   Genes: NF or NF or NF or GENE4066813 or GENE4067276 or GENE4062097 or GENE4062097 or GENE4067276 or GENE4066813 or GENE4066813

24. linoleate desaturase (18:3(9Z,12Z,15Z)/18:4(5Z,9Z,12Z,15Z)) (DGTSDS1839Z12Z15Z1845Z9Z12Z15Z2)
   diacylglyceryl-N,N,N-trimethylhomoserine (18:3(9Z,12Z,15Z)/18:3(5Z,9Z,12Z)) + 2 Reduced ferredoxin + 2 H+ + O2 → diacylglyceryl-N,N,N-trimethylhomoserine (18:3(9Z,12Z,15Z)/18:4(5Z,9Z,12Z,15Z)) + 2 Oxidized ferredoxin + 2 H2O  (cytosol)
   Genes: NF or NF or NF or GENE4066813 or GENE4067276 or GENE4062097 or GENE4062097 or GENE4067276 or GENE4066813 or GENE4066813

25. oleate desaturase (18:2(9Z,12Z)/18:2(9Z,12Z)) (DGTSDS1829Z12Z1829Z12Z2)
   diacylglyceryl-N,N,N-trimethylhomoserine (18:1(9Z)/18:2(9Z,12Z)) + 2 Reduced ferredoxin + 2 H+ + O2 → diacylglyceryl-N,N,N-trimethylhomoserine (18:2(9Z,12Z)/18:2(9Z,12Z)) + 2 Oxidized ferredoxin + 2 H2O  (cytosol)
   Genes: GENE4066813 or GENE4067276 or GENE4062097 or GENE4062097 or GENE4067276 or GENE4066813 or GENE4066813

26. delta5 desaturase (18:2(9Z,12Z)/18:3(5Z,9Z,12Z)) (DGTSD5DS1829Z12Z1835Z9Z12Z)
   diacylglyceryl-N,N,N-trimethylhomoserine (18:2(9Z,12Z)/18:2(9Z,12Z)) + 2 Reduced ferredoxin + 2 H+ + O2 → diacylglyceryl-N,N,N-trimethylhomoserine (18:2(9Z,12Z)/18:3(5Z,9Z,12Z)) + 2 Oxidized ferredoxin + 2 H2O  (cytosol)
   Genes: NF or NF or GENE4066813 or GENE4067276 or GENE4062097 or GENE4062097 or GENE4067276 or GENE4066813 or GENE4066813

27. oleate desaturase (18:2(9Z,12Z)/18:1(9Z)) (DGTSDS1829Z12Z1819Z)
   diacylglyceryl-N,N,N-trimethylhomoserine (18:1(9Z)/18:1(9Z)) + 2 Reduced ferredoxin + 2 H+ + O2 → diacylglyceryl-N,N,N-trimethylhomoserine (18:2(9Z,12Z)/18:1(9Z)) + 2 Oxidized ferredoxin + 2 H2O  (cytosol)
   Genes: GENE4066813 or GENE4067276 or GENE4062097 or GENE4062097 or GENE4067276 or GENE4066813 or GENE4066813

28. oleate desaturase (18:2(9Z,12Z)/18:2(9Z,12Z)) (DGTSDS1829Z12Z1829Z12Z1)
   diacylglyceryl-N,N,N-trimethylhomoserine (18:2(9Z,12Z)/18:1(9Z)) + 2 Reduced ferredoxin + 2 H+ + O2 → diacylglyceryl-N,N,N-trimethylhomoserine (18:2(9Z,12Z)/18:2(9Z,12Z)) + 2 Oxidized ferredoxin + 2 H2O  (cytosol)
   Genes: GENE4066813 or GENE4067276 or GENE4062097 or GENE4062097 or GENE4067276 or GENE4066813 or GENE4066813

29. linoleate desaturase (18:3(9Z,12Z,15Z)/18:1(9Z)) (DGTSDS1839Z12Z15Z1819Z)
   diacylglyceryl-N,N,N-trimethylhomoserine (18:2(9Z,12Z)/18:1(9Z)) + 2 Reduced ferredoxin + 2 H+ + O2 → diacylglyceryl-N,N,N-trimethylhomoserine (18:3(9Z,12Z,15Z)/18:1(9Z)) + 2 Oxidized ferredoxin + 2 H2O  (cytosol)
   Genes: NF or NF or NF or GENE4066813 or GENE4067276 or GENE4062097 or GENE4062097 or GENE4067276 or GENE4066813 or GENE4066813

30. 1,2-diacyl-sn-glycerol acylhydrolase (16:0/18:1(11Z)) (DAGAH16018111Z)
   1,2-Diacyl-sn-glycerol (1-hexadecanoyl,2-(11Z)-octadecenoyl, 16:0/18:1(11Z)) + H2O → 1-monoacylglycerol (16:0) + octadecenoate (18:1(11Z))  (cytosol)
   Genes: GENE4063224 or GENE4066328 or GENE4065070 or GENE4068523 or NF or NF or GENE4062954 or GENE4063686 or NF or NF or GENE4066364 or GENE4067565 or GENE4066364 or GENE4067565 or GENE4063686 or GENE4067565 or GENE4066364 or GENE4063686 or GENE4068479 or GENE4062674 or GENE4062714 or GENE4065562 or GENE4062715 or GENE4068363 or GENE4063821 or GENE4068525 or GENE4063211 or GENE4064583

31. 1-acylglycerol acylhydrolase (16:0) (MAGAH160)
   H2O + 1-monoacylglycerol (16:0) → Glycerol + Hexadecanoate (n-C16:0)  (cytosol)
   Genes: GENE4062530 or GENE4062530

32. glycerol_kinase (GLYK), EC 2.7.1.30
   ATP + Glycerol → ADP + Glycerol 3-phosphate  (cytosol)
   Genes: GENE4071286

33. glycerol-3-phosphate: acyl-coa acyltransferase (16:0) (G3PAT160), EC 2.3.1.15
   Glycerol 3-phosphate + Palmitoyl-CoA (n-C16:0CoA) → 1-hexadecanoyl-sn-glycerol 3-phosphate + CoA  (cytosol)
   Genes: GENE4066247

34. glycerol-3-phosphate: acyl-coa acyltransferase (18:0) (G3PAT180), EC 2.3.1.15
   Glycerol 3-phosphate + Stearoyl-CoA (n-C18:0CoA) → 1-octadecanoyl-sn-glycerol 3-phosphate + CoA  (cytosol)
   Genes: GENE4066247

35. glycerol-3-phosphate: acyl-coa acyltransferase (18:1(11Z)) (G3PAT181), EC 2.3.1.15
   Glycerol 3-phosphate + (11Z)-octadecenoyl-coa → 1-octadec-11-enoyl-sn-glycerol 3-phosphate + CoA  (cytosol)
   Genes: GENE4066247

36. 1-octadec-11-enoyl-sn-glycerol 3-phosphate O-acyltransferase ((9Z)-C18:1) (CoA substrate) (AGPATCOA18111Z1819Z)
   1-octadec-11-enoyl-sn-glycerol 3-phosphate + (9Z)-octadecenoyl-coa → CoA + 1-(11Z)-octadecenoyl,2-(9Z)-octadecenoyl-sn-glycerol 3-phosphate  (cytosol)
   Genes: GENE4063426

37. phosphatidate phosphatase (18:1(11Z)/18:1(9Z)) (PAPA18111Z1819Z)
   H2O + 1-(11Z)-octadecenoyl,2-(9Z)-octadecenoyl-sn-glycerol 3-phosphate → 1,2-Diacyl-sn-glycerol (1-(11Z)-octadecenoyl,2-(9Z)-octadecenoyl, 18:1(11Z)/18:1(9Z)) + Phosphate  (cytosol)
   Genes: GENE4063154

38. betaine lipid synthase (3-amino-3-carboxypropyltransferase) (18:1(11Z)/18:1(9Z)) (ACPT18111Z1819Z)
   1,2-Diacyl-sn-glycerol (1-(11Z)-octadecenoyl,2-(9Z)-octadecenoyl, 18:1(11Z)/18:1(9Z)) + S-Adenosyl-L-methionine → 5-Methylthioadenosine + diacylglycerolhomoserine (18:1(11Z)/18:1(9Z))  (cytosol)
   Genes: GENE4064750

39. betaine lipid synthase (trimethylase) (18:1(11Z)/18:1(9Z)) (TM18111Z1819Z)
   3 S-Adenosyl-L-methionine + diacylglycerolhomoserine (18:1(11Z)/18:1(9Z)) → 3 S-Adenosyl-L-homocysteine + diacylglyceryl-N,N,N-trimethylhomoserine (18:1(11Z)/18:1(9Z))  (cytosol)
   Genes: GENE4064750

40. oleate desaturase (18:1(11Z)/18:2(9Z,12Z)) (DGTS) (DGTSDS18111Z1829Z12Z)
   diacylglyceryl-N,N,N-trimethylhomoserine (18:1(11Z)/18:1(9Z)) + 2 Reduced ferredoxin + 2 H+ + O2 → diacylglyceryl-N,N,N-trimethylhomoserine (18:1(11Z)/18:2(9Z,12Z)) + 2 Oxidized ferredoxin + 2 H2O  (cytosol)
   Genes: GENE4066813 or GENE4067276 or GENE4062097 or GENE4062097 or GENE4067276 or GENE4066813 or GENE4066813

41. delta5 desaturase (18:1(11Z)/18:3(5Z,9Z,12Z)) (DGTS) (DGTSD5DS18111Z1835Z9Z12Z)
   diacylglyceryl-N,N,N-trimethylhomoserine (18:1(11Z)/18:2(9Z,12Z)) + 2 Reduced ferredoxin + 2 H+ + O2 → diacylglyceryl-N,N,N-trimethylhomoserine (18:1(11Z)/18:3(5Z,9Z,12Z)) + 2 Oxidized ferredoxin + 2 H2O  (cytosol)
   Genes: NF or NF or GENE4066813 or GENE4067276 or GENE4062097 or GENE4062097 or GENE4067276 or GENE4066813 or GENE4066813

42. linoleate desaturase (18:1(11Z)/18:4(5Z,9Z,12Z,15Z)) (DGTS) (DGTSDS18111Z1845Z9Z12Z15Z)
   diacylglyceryl-N,N,N-trimethylhomoserine (18:1(11Z)/18:3(5Z,9Z,12Z)) + 2 Reduced ferredoxin + 2 H+ + O2 → diacylglyceryl-N,N,N-trimethylhomoserine (18:1(11Z)/18:4(5Z,9Z,12Z,15Z)) + 2 Oxidized ferredoxin + 2 H2O  (cytosol)
   Genes: NF or NF or NF or GENE4066813 or GENE4067276 or GENE4062097 or GENE4062097 or GENE4067276 or GENE4066813 or GENE4066813

43. 1,2-diacyl-sn-glycerol acylhydrolase (18:1(11Z)/18:1(9Z)) (DAGAH18111Z1819Z)
   1,2-Diacyl-sn-glycerol (1-(11Z)-octadecenoyl,2-(9Z)-octadecenoyl, 18:1(11Z)/18:1(9Z)) + H2O → 1-monoacylglycerol (18:1(11Z)) + octadecenoate (18:1(9Z))  (cytosol)
   Genes: GENE4063224 or GENE4066328 or GENE4065070 or GENE4068523 or NF or NF or GENE4062954 or GENE4063686 or NF or NF or GENE4066364 or GENE4067565 or GENE4066364 or GENE4067565 or GENE4063686 or GENE4067565 or GENE4066364 or GENE4063686 or GENE4068479 or GENE4062674 or GENE4062714 or GENE4065562 or GENE4062715 or GENE4068363 or GENE4063821 or GENE4068525 or GENE4063211 or GENE4064583

44. 1-acylglycerol acylhydrolase (18:1(11Z)) (MAGAH18111Z)
   H2O + 1-monoacylglycerol (18:1(11Z)) → Glycerol + octadecenoate (18:1(11Z))  (cytosol)
   Genes: GENE4062530 or GENE4062530

45. glycerol-3-phosphate: acyl-coa acyltransferase (18:1(9Z)) (G3PAT1819Z)
   Glycerol 3-phosphate + (9Z)-octadecenoyl-coa → 1-octadec-9-enoyl-sn-glycerol 3-phosphate + CoA  (cytosol)
   Genes: GENE4066247

46. 1,2-diacyl-sn-glycerol acylhydrolase (16:0/18:1(9Z)) (DAGAH1601819Z)
   1,2-Diacyl-sn-glycerol (1-hexadecanoyl,2-(9Z)-octadecenoyl, 16:0/18:1(9Z)) + H2O → 1-monoacylglycerol (16:0) + octadecenoate (18:1(9Z))  (cytosol)
   Genes: GENE4063224 or GENE4066328 or GENE4065070 or GENE4068523 or NF or NF or GENE4062954 or GENE4063686 or NF or NF or GENE4066364 or GENE4067565 or GENE4066364 or GENE4067565 or GENE4063686 or GENE4067565 or GENE4066364 or GENE4063686 or GENE4068479 or GENE4062674 or GENE4062714 or GENE4065562 or GENE4062715 or GENE4068363 or GENE4063821 or GENE4068525 or GENE4063211 or GENE4064583

47. 1,2-diacyl-sn-glycerol acylhydrolase (18:0/18:1(9Z)) (DAGAH1801819Z)
   1,2-Diacyl-sn-glycerol (1-octadecanoyl,2-(9Z)-octadecenoyl, 18:0/18:1(9Z)) + H2O → 1-monoacylglycerol (18:0) + octadecenoate (18:1(9Z))  (cytosol)
   Genes: GENE4063224 or GENE4066328 or GENE4065070 or GENE4068523 or NF or NF or GENE4062954 or GENE4063686 or NF or NF or GENE4066364 or GENE4067565 or GENE4066364 or GENE4067565 or GENE4063686 or GENE4067565 or GENE4066364 or GENE4063686 or GENE4068479 or GENE4062674 or GENE4062714 or GENE4065562 or GENE4062715 or GENE4068363 or GENE4063821 or GENE4068525 or GENE4063211 or GENE4064583

48. 1-acylglycerol acylhydrolase (18:0) (MAGAH180)
   H2O + 1-monoacylglycerol (18:0) → Glycerol + octadecanoate (n-C18:0)  (cytosol)
   Genes: GENE4062530 or GENE4062530

49. 1,2-diacyl-sn-glycerol acylhydrolase (18:1(11Z)/18:1(11Z)) (DAGAH18111Z18111Z)
   1,2-Diacyl-sn-glycerol (1,2-di-(11Z)-octadecenoyl, 18:1(11Z)/18:1(11Z)) + H2O → 1-monoacylglycerol (18:1(11Z)) + octadecenoate (18:1(11Z))  (cytosol)
   Genes: GENE4063224 or GENE4066328 or GENE4065070 or GENE4068523 or NF or NF or GENE4062954 or GENE4063686 or NF or NF or GENE4066364 or GENE4067565 or GENE4066364 or GENE4067565 or GENE4063686 or GENE4067565 or GENE4066364 or GENE4063686 or GENE4068479 or GENE4062674 or GENE4062714 or GENE4065562 or GENE4062715 or GENE4068363 or GENE4063821 or GENE4068525 or GENE4063211 or GENE4064583

50. 1,2-diacyl-sn-glycerol acylhydrolase (18:1(9Z)/18:1(11Z)) (DAGAH1819Z18111Z)
   1,2-Diacyl-sn-glycerol (1-(9Z)-octadecenoyl,2-(11Z)-octadecenoyl, 18:1(9Z)/18:1(11Z)) + H2O → 1-monoacylglycerol (18:1(9Z)) + octadecenoate (18:1(11Z))  (cytosol)
   Genes: GENE4063224 or GENE4066328 or GENE4065070 or GENE4068523 or NF or NF or GENE4062954 or GENE4063686 or NF or NF or GENE4066364 or GENE4067565 or GENE4066364 or GENE4067565 or GENE4063686 or GENE4067565 or GENE4066364 or GENE4063686 or GENE4068479 or GENE4062674 or GENE4062714 or GENE4065562 or GENE4062715 or GENE4068363 or GENE4063821 or GENE4068525 or GENE4063211 or GENE4064583

51. 1-acylglycerol acylhydrolase (18:1(9Z)) (MAGAH1819Z)
   H2O + 1-monoacylglycerol (18:1(9Z)) → Glycerol + octadecenoate (18:1(9Z))  (cytosol)
   Genes: GENE4062530 or GENE4062530

52. 1,2-diacyl-sn-glycerol acylhydrolase (18:1(9Z)/18:1(9Z)) (DAGAH1819Z1819Z)
   1,2-Diacyl-sn-glycerol (1,2-di-(9Z)-octadecenoyl, 18:1(9Z)/18:1(9Z)) + H2O → 1-monoacylglycerol (18:1(9Z)) + octadecenoate (18:1(9Z))  (cytosol)
   Genes: GENE4063224 or GENE4066328 or GENE4065070 or GENE4068523 or NF or NF or GENE4062954 or GENE4063686 or NF or NF or GENE4066364 or GENE4067565 or GENE4066364 or GENE4067565 or GENE4063686 or GENE4067565 or GENE4066364 or GENE4063686 or GENE4068479 or GENE4062674 or GENE4062714 or GENE4065562 or GENE4062715 or GENE4068363 or GENE4063821 or GENE4068525 or GENE4063211 or GENE4064583

53. digalatcosyldiacylglycerol palmitate delta7-desaturase (18:1(9Z)/16:1(7Z)) (DGDGD7DS1819Z1617Z)
   Digalactosyldiacylglycerol (1-(9Z)-octadecenoyl,2-hexadecanoyl, 18:1(9Z)/16:0) + 2 Reduced ferredoxin + 2 H+ + O2 → Digalactosyldiacylglycerol (1-(9Z)-octadecenoyl,2-(7Z)-hexadecenoyl, 18:1(9Z)/16:1(7Z)) + 2 Oxidized ferredoxin + 2 H2O  (chloroplast)
   Genes: (GENE4066813 or GENE4067276 or GENE4062097 or GENE4066008 or GENE4066813) and (GENE4065024 or GENE4065024 or GENE4063560 or GENE4064198 or GENE4062634 or GENE4062634)

54. omega-6 desaturase (18:1(9Z)/16:2(7Z,10Z)) (DGDG) (DGDGW6DS1819Z1627Z10Z)
   Digalactosyldiacylglycerol (1-(9Z)-octadecenoyl,2-(7Z)-hexadecenoyl, 18:1(9Z)/16:1(7Z)) + 2 Reduced ferredoxin + 2 H+ + O2 → Digalactosyldiacylglycerol (1-(9Z)-octadecenoyl,2-(7Z,10Z)-hexadecadienoyl, 18:1(9Z)/16:2(7Z,10Z)) + 2 Oxidized ferredoxin + 2 H2O  (chloroplast)
   Genes: (GENE4066813 or GENE4067276 or GENE4062097 or GENE4066813) and (GENE4065024 or GENE4065024 or GENE4063560 or GENE4064198 or GENE4062634 or GENE4062634)

55. digalatcosyldiacylglycerol 16-carbon delta4-desaturase (18:1(9Z)/16:3(4Z,7Z,10Z)) (DGDGD4DS1819Z1634Z7Z10Z)
   Digalactosyldiacylglycerol (1-(9Z)-octadecenoyl,2-(7Z,10Z)-hexadecadienoyl, 18:1(9Z)/16:2(7Z,10Z)) + 2 Reduced ferredoxin + 2 H+ + O2 → Digalactosyldiacylglycerol (1-(9Z)-octadecenoyl,2-(4Z,7Z,10Z)-hexadecatrienoyl, 18:1(9Z)/16:3(4Z,7Z,10Z)) + 2 Oxidized ferredoxin + 2 H2O  (chloroplast)
   Genes: GENE4065024 or GENE4065024 or GENE4063560 or GENE4064198 or GENE4062634 or GENE4062634

56. omega-6 desaturase (18:2(9Z,12Z)/16:3(4Z,7Z,10Z)) (DGDGW6DS1829Z12Z1634Z7Z10Z)
   Digalactosyldiacylglycerol (1-(9Z)-octadecenoyl,2-(4Z,7Z,10Z)-hexadecatrienoyl, 18:1(9Z)/16:3(4Z,7Z,10Z)) + 2 Reduced ferredoxin + 2 H+ + O2 → Digalactosyldiacylglycerol (1-(9Z,12Z)-octadecadienoyl,2-(4Z,7Z,10Z)-hexadecatrienoyl, 18:2(9Z,12Z)/16:3(4Z,7Z,10Z)) + 2 Oxidized ferredoxin + 2 H2O  (chloroplast)
   Genes: (GENE4066813 or GENE4067276 or GENE4062097 or GENE4066813) and (GENE4065024 or GENE4065024 or GENE4063560 or GENE4064198 or GENE4062634 or GENE4062634)

57. omega-3 desaturase (18:3(9Z,12Z,15Z)/16:3(4Z,7Z,10Z)) (DGDG) (DGDGW3DS1839Z12Z15Z1634Z7Z10Z)
   Digalactosyldiacylglycerol (1-(9Z,12Z)-octadecadienoyl,2-(4Z,7Z,10Z)-hexadecatrienoyl, 18:2(9Z,12Z)/16:3(4Z,7Z,10Z)) + 2 Reduced ferredoxin + 2 H+ + O2 → Digalactosyldiacylglycerol (1-(9Z,12Z,15Z)-octadecatrienoyl,2-(4Z,7Z,10Z)-hexadecatrienoyl, 18:3(9Z,12Z,15Z)/16:3(4Z,7Z,10Z)) + 2 Oxidized ferredoxin + 2 H2O  (chloroplast)
   Genes: (GENE4067276 or GENE4062097 or GENE4066813) and (GENE4065024 or GENE4065024 or GENE4063560 or GENE4064198 or GENE4062634 or GENE4062634)

58. digalatcosyldiacylglycerol 16-carbon delta4-desaturase (18:3(9Z,12Z,15Z)/16:4(4Z,7Z,10Z,13Z)) (DGDGD4DS1839Z12Z15Z1644Z7Z10Z13Z)
   Digalactosyldiacylglycerol (1-(9Z,12Z,15Z)-octadecatrienoyl,2-(4Z,7Z,10Z)-hexadecatrienoyl, 18:3(9Z,12Z,15Z)/16:3(4Z,7Z,10Z)) + 2 Reduced ferredoxin + 2 H+ + O2 → Digalactosyldiacylglycerol (1-(9Z,12Z,15Z)-octadecatrienoyl,2-(4Z,7Z,10Z,13Z)-hexadecatetraenoyl, 18:3(9Z,12Z,15Z)/16:4(4Z,7Z,10Z,13Z)) + 2 Oxidized ferredoxin + 2 H2O  (chloroplast)
   Genes: GENE4065024 or GENE4065024 or GENE4063560 or GENE4064198 or GENE4062634 or GENE4062634

59. omega-3 desaturase (18:1(9Z)/16:3(7Z,10Z,13Z)) (DGDG) (DGDGW3DS1819Z1637Z10Z13Z)
   Digalactosyldiacylglycerol (1-(9Z)-octadecenoyl,2-(7Z,10Z)-hexadecadienoyl, 18:1(9Z)/16:2(7Z,10Z)) + 2 Reduced ferredoxin + 2 H+ + O2 → Digalactosyldiacylglycerol (1-(9Z)-octadecenoyl,2-(7Z,10Z,13Z)-hexadecatrienoyl, 18:1(9Z)/16:3(7Z,10Z,13Z)) + 2 Oxidized ferredoxin + 2 H2O  (chloroplast)
   Genes: (GENE4067276 or GENE4062097 or GENE4066813) and (GENE4065024 or GENE4065024 or GENE4063560 or GENE4064198 or GENE4062634 or GENE4062634)

60. omega-6 desaturase (18:2(9Z,12Z)/16:3(7Z,10Z,13Z)) (DGDG) (DGDGW6DS1829Z12Z1637Z10Z13Z)
   Digalactosyldiacylglycerol (1-(9Z)-octadecenoyl,2-(7Z,10Z,13Z)-hexadecatrienoyl, 18:1(9Z)/16:3(7Z,10Z,13Z)) + 2 Reduced ferredoxin + 2 H+ + O2 → Digalactosyldiacylglycerol (1-(9Z,12Z)-octadecadienoyl,2-(7Z,10Z,13Z)-hexadecatrienoyl, 18:2(9Z,12Z)/16:3(7Z,10Z,13Z)) + 2 Oxidized ferredoxin + 2 H2O  (chloroplast)
   Genes: (GENE4066813 or GENE4067276 or GENE4062097 or GENE4066813) and (GENE4065024 or GENE4065024 or GENE4063560 or GENE4064198 or GENE4062634 or GENE4062634)

61. omega-3 desaturase (18:3(9Z,12Z,15Z)/16:3(7Z,10Z,13Z)) (DGDG) (DGDGW3DS1839Z12Z15Z1637Z10Z13Z1)
   Digalactosyldiacylglycerol (1-(9Z,12Z)-octadecadienoyl,2-(7Z,10Z,13Z)-hexadecatrienoyl, 18:2(9Z,12Z)/16:3(7Z,10Z,13Z)) + 2 Reduced ferredoxin + 2 H+ + O2 → Digalactosyldiacylglycerol (1-(9Z,12Z,15Z)-octadecatrienoyl,2-(7Z,10Z,13Z)-hexadecatrienoyl, 18:3(9Z,12Z,15Z)/16:3(7Z,10Z,13Z)) + 2 Oxidized ferredoxin + 2 H2O  (chloroplast)
   Genes: (GENE4067276 or GENE4062097 or GENE4066813) and (GENE4065024 or GENE4065024 or GENE4063560 or GENE4064198 or GENE4062634 or GENE4062634)

62. omega-3 desaturase (18:3(9Z,12Z,15Z)/16:4(4Z,7Z,10Z,13Z)) (DGDG) (DGDGW3DS1839Z12Z15Z1644Z7Z10Z13Z)
   Digalactosyldiacylglycerol (1-(9Z,12Z,15Z)-octadecatrienoyl,2-(7Z,10Z,13Z)-hexadecatrienoyl, 18:3(9Z,12Z,15Z)/16:3(7Z,10Z,13Z)) + 2 Reduced ferredoxin + 2 H+ + O2 → Digalactosyldiacylglycerol (1-(9Z,12Z,15Z)-octadecatrienoyl,2-(4Z,7Z,10Z,13Z)-hexadecatetraenoyl, 18:3(9Z,12Z,15Z)/16:4(4Z,7Z,10Z,13Z)) + 2 Oxidized ferredoxin + 2 H2O  (chloroplast)
   Genes: (GENE4067276 or GENE4062097 or GENE4066813) and (GENE4065024 or GENE4065024 or GENE4063560 or GENE4064198 or GENE4062634 or GENE4062634)

63. omega-6 desaturase (18:2(9Z,12Z)/16:2(7Z,10Z)) (DGDG) (DGDGW6DS1829Z12Z1627Z10Z1)
   Digalactosyldiacylglycerol (1-(9Z)-octadecenoyl,2-(7Z,10Z)-hexadecadienoyl, 18:1(9Z)/16:2(7Z,10Z)) + 2 Reduced ferredoxin + 2 H+ + O2 → Digalactosyldiacylglycerol (1-(9Z,12Z)-octadecadienoyl,2-(7Z,10Z)-hexadecadienoyl, 18:2(9Z,12Z)/16:2(7Z,10Z)) + 2 Oxidized ferredoxin + 2 H2O  (chloroplast)
   Genes: (GENE4066813 or GENE4067276 or GENE4062097 or GENE4066813) and (GENE4065024 or GENE4065024 or GENE4063560 or GENE4064198 or GENE4062634 or GENE4062634)

64. digalatcosyldiacylglycerol 16-carbon delta4-desaturase (18:2(9Z,12Z)/16:3(4Z,7Z,10Z)) (DGDGD4DS1829Z12Z1634Z7Z10Z)
   Digalactosyldiacylglycerol (1-(9Z,12Z)-octadecadienoyl,2-(7Z,10Z)-hexadecadienoyl, 18:2(9Z,12Z)/16:2(7Z,10Z)) + 2 Reduced ferredoxin + 2 H+ + O2 → Digalactosyldiacylglycerol (1-(9Z,12Z)-octadecadienoyl,2-(4Z,7Z,10Z)-hexadecatrienoyl, 18:2(9Z,12Z)/16:3(4Z,7Z,10Z)) + 2 Oxidized ferredoxin + 2 H2O  (chloroplast)
   Genes: GENE4065024 or GENE4065024 or GENE4063560 or GENE4064198 or GENE4062634 or GENE4062634

65. omega-3 desaturase (18:2(9Z,12Z)/16:3(7Z,10Z,13Z)) (DGDG) (DGDGW3DS1829Z12Z1637Z10Z13Z)
   Digalactosyldiacylglycerol (1-(9Z,12Z)-octadecadienoyl,2-(7Z,10Z)-hexadecadienoyl, 18:2(9Z,12Z)/16:2(7Z,10Z)) + 2 Reduced ferredoxin + 2 H+ + O2 → Digalactosyldiacylglycerol (1-(9Z,12Z)-octadecadienoyl,2-(7Z,10Z,13Z)-hexadecatrienoyl, 18:2(9Z,12Z)/16:3(7Z,10Z,13Z)) + 2 Oxidized ferredoxin + 2 H2O  (chloroplast)
   Genes: (GENE4067276 or GENE4062097 or GENE4066813) and (GENE4065024 or GENE4065024 or GENE4063560 or GENE4064198 or GENE4062634 or GENE4062634)

66. omega-3 desaturase (18:3(9Z,12Z,15Z)/16:2(7Z,10Z)) (DGDG) (DGDGW3DS1839Z12Z15Z1627Z10Z)
   Digalactosyldiacylglycerol (1-(9Z,12Z)-octadecadienoyl,2-(7Z,10Z)-hexadecadienoyl, 18:2(9Z,12Z)/16:2(7Z,10Z)) + 2 Reduced ferredoxin + 2 H+ + O2 → Digalactosyldiacylglycerol (1-(9Z,12Z,15Z)-octadecatrienoyl,2-(7Z,10Z)-hexadecadienoyl, 18:3(9Z,12Z,15Z)/16:2(7Z,10Z)) + 2 Oxidized ferredoxin + 2 H2O  (chloroplast)
   Genes: (GENE4067276 or GENE4062097 or GENE4066813) and (GENE4065024 or GENE4065024 or GENE4063560 or GENE4064198 or GENE4062634 or GENE4062634)

67. digalatcosyldiacylglycerol 16-carbon delta4-desaturase (18:3(9Z,12Z,15Z)/16:3(4Z,7Z,10Z)) (DGDGD4DS1839Z12Z15Z1634Z7Z10Z)
   Digalactosyldiacylglycerol (1-(9Z,12Z,15Z)-octadecatrienoyl,2-(7Z,10Z)-hexadecadienoyl, 18:3(9Z,12Z,15Z)/16:2(7Z,10Z)) + 2 Reduced ferredoxin + 2 H+ + O2 → Digalactosyldiacylglycerol (1-(9Z,12Z,15Z)-octadecatrienoyl,2-(4Z,7Z,10Z)-hexadecatrienoyl, 18:3(9Z,12Z,15Z)/16:3(4Z,7Z,10Z)) + 2 Oxidized ferredoxin + 2 H2O  (chloroplast)
   Genes: GENE4065024 or GENE4065024 or GENE4063560 or GENE4064198 or GENE4062634 or GENE4062634

68. omega-3 desaturase (18:3(9Z,12Z,15Z)/16:3(7Z,10Z,13Z)) (DGDG) (DGDGW3DS1839Z12Z15Z1637Z10Z13Z2)
   Digalactosyldiacylglycerol (1-(9Z,12Z,15Z)-octadecatrienoyl,2-(7Z,10Z)-hexadecadienoyl, 18:3(9Z,12Z,15Z)/16:2(7Z,10Z)) + 2 Reduced ferredoxin + 2 H+ + O2 → Digalactosyldiacylglycerol (1-(9Z,12Z,15Z)-octadecatrienoyl,2-(7Z,10Z,13Z)-hexadecatrienoyl, 18:3(9Z,12Z,15Z)/16:3(7Z,10Z,13Z)) + 2 Oxidized ferredoxin + 2 H2O  (chloroplast)
   Genes: (GENE4067276 or GENE4062097 or GENE4066813) and (GENE4065024 or GENE4065024 or GENE4063560 or GENE4064198 or GENE4062634 or GENE4062634)

69. omega-6 desaturase (18:2(9Z,12Z)/16:1(7Z)) (DGDG) (DGDGW6DS1829Z12Z1617Z)
   Digalactosyldiacylglycerol (1-(9Z)-octadecenoyl,2-(7Z)-hexadecenoyl, 18:1(9Z)/16:1(7Z)) + 2 Reduced ferredoxin + 2 H+ + O2 → Digalactosyldiacylglycerol (1-(9Z,12Z)-octadecadienoyl,2-(7Z)-hexadecenoyl, 18:2(9Z,12Z)/16:1(7Z)) + 2 Oxidized ferredoxin + 2 H2O  (chloroplast)
   Genes: (GENE4066813 or GENE4067276 or GENE4062097 or GENE4066813) and (GENE4065024 or GENE4065024 or GENE4063560 or GENE4064198 or GENE4062634 or GENE4062634)

70. omega-6 desaturase (18:2(9Z,12Z)/16:2(7Z,10Z)) (DGDG) (DGDGW6DS1829Z12Z1627Z10Z2)
   Digalactosyldiacylglycerol (1-(9Z,12Z)-octadecadienoyl,2-(7Z)-hexadecenoyl, 18:2(9Z,12Z)/16:1(7Z)) + 2 Reduced ferredoxin + 2 H+ + O2 → Digalactosyldiacylglycerol (1-(9Z,12Z)-octadecadienoyl,2-(7Z,10Z)-hexadecadienoyl, 18:2(9Z,12Z)/16:2(7Z,10Z)) + 2 Oxidized ferredoxin + 2 H2O  (chloroplast)
   Genes: (GENE4066813 or GENE4067276 or GENE4062097 or GENE4066813) and (GENE4065024 or GENE4065024 or GENE4063560 or GENE4064198 or GENE4062634 or GENE4062634)

71. omega-6 desaturase (18:2(9Z,12Z)/16:0) (DGDG) (DGDGW6DS1829Z12Z160)
   Digalactosyldiacylglycerol (1-(9Z)-octadecenoyl,2-hexadecanoyl, 18:1(9Z)/16:0) + 2 Reduced ferredoxin + 2 H+ + O2 → Digalactosyldiacylglycerol (1-(9Z,12Z)-octadecadienoyl,2-hexadecanoyl, 18:2(9Z,12Z)/16:0) + 2 Oxidized ferredoxin + 2 H2O  (chloroplast)
   Genes: (GENE4066813 or GENE4067276 or GENE4062097 or GENE4066813) and (GENE4065024 or GENE4065024 or GENE4063560 or GENE4064198 or GENE4062634 or GENE4062634)